1778.15 (emmamglass/ProbioticsAndWomensHealth): Glycine, serine and threonine metabolism
Organism: Mycobacterium gordonae
27 reactions and 56 genes.
The model file names no subsystems; reactions are grouped by the subsystem or pathway that their identifiers have in BiGG, VMH, KEGG or MetaCyc, so a group may be only a fragment of its pathway.
Identifiers like mli:MULP_01805 are KEGG genes, often of other species, which seem to stand in for this genome's matching genes.

1. L-O-Phosphoserine phosphohydrolase (rxn30983_c), EC 3.1.3.3
   phosphoserine + H2O -> L-Serine + Phosphate  (cytosol)
   Genes: mli:MULP_01805

2. L-Serine Hydro-Lyase (Adding Hydrogen Sulfide, L-Cysteine-Forming) (rxn05909_c), EC 4.2.1.22
   L-Serine + H+ + H2S <-> H2O + L-Cysteine  (cytosol)
   Genes: mmi:MMAR_4390

3. CYSTATHIONINE-BETA-SYNTHASE-RXN (rxn30635_c), EC 4.2.1.22
   Homocysteine + L-Serine <-> (2R)-2-azaniumyl-4-{[(2R)-2-azaniumyl-2-carboxylatoethyl]sulfanyl}butanoate + H2O  (cytosol)
   Genes: mmi:MMAR_4390

4. Tryptophan Synthase (rxn33994_c), EC 4.2.1.20
   L-Serine + Indoleglycerol phosphate <-> H2O + L-Tryptophan + Glyceraldehyde3-phosphate  (cytosol)
   Genes: mmi:MMAR_2414 or mmi:MMAR_2415

5. 5,10-Methylenetetrahydrofolate:glycine hydroxymethyltransferase (rxn38130_c), EC 2.1.2.1
   L-Serine + Tetrahydrofolate <-> H2O + Glycine + 5-10-Methylenetetrahydrofolate  (cytosol)
   Genes: mfj:MFLOJ_47340 or mtp:Mthe_1241

6. Glycine-Cleavage Complex (Lipoylprotein), Mitochondrial (rxn30384_c), EC 1.4.4.2
   Glycine + H+ + Lipoylprotein <-> CO2 + S-Aminomethyldihydrolipoylprotein  (cytosol)
   Genes: mav:MAV_2884

7. S-Aminomethyldihydrolipoylprotein:(6S)-Tetrahydrofolate Aminomethyltransferase (Ammonia-Forming) (rxn06600_c), EC 2.1.2.10
   S-Aminomethyldihydrolipoylprotein + Tetrahydrofolate <-> NH3 + 5-10-Methylenetetrahydrofolate + Dihydrolipolprotein  (cytosol)
   Genes: mhad:B586_10115 or msd:MYSTI_06963

8. dihydrolipoylprotein:NAD+ oxidoreductase (rxn30386_c), EC 1.8.1.4
   Dihydrolipolprotein + NAD <-> Lipoylprotein + NADH + H+  (cytosol)
   Genes: sacc:EYD13_11790 or nsl:BOX37_20080 or mshg:MSG_00681 or tos:Theos_0131 or gsb:GSUB_12350 or nbr:O3I_019205 or cap:CLDAP_39200

9. Cdp-Diacylglycerol:L-Serine 3-Phosphatidyltransferase (rxn06044_c), EC 2.7.8.8
   L-Serine + CDP-diacylglycerol <-> ps_BS + CMP + H+  (cytosol)
   Genes: mkn:MKAN_18040

10. L-Serine Ammonia-Lyase (rxn32961_c), EC 4.2.1.13, 4.3.1.17, 4.3.1.19
   L-Serine -> NH3 + Pyruvate  (cytosol)
   Genes: mcz:BN45_40036

11. choline,reduced-ferredoxin:oxygen oxidoreductase (rxn32749_c), EC 1.14.15.7
   Choline + O2 + 2 H+ + 2 Reducedferredoxin <-> Betaine aldehyde + 2 H2O + 2 Oxidizedferredoxin  (cytosol)
   Genes: mye:AB431_22825 or mvq:MYVA_5444 or mit:OCO_51180 or myo:OEM_51900 or mfj:MFLOJ_33890 or mchi:AN480_10655 or mli:MULP_00209 or mjd:JDM601_4212

12. Betaine-Aldehyde Dehydrogenase (rxn27728_c), EC 1.2.1.8
   H2O + NAD + Betaine aldehyde <-> BET + NADH + 2 H+  (cytosol)
   Genes: azc:AZC_1184 or anc:GBB76_09075 or star:G3545_24405 or hdi:HDIA_4710 or bbar:RHAL1_02307

13. P-Cumic Alcohol:Nadp+ Oxidoreductase (rxn33145_c), EC 1.2.1.8
   H2O + NADP + Betaine aldehyde <-> NADPH + 2 H+ + BET  (cytosol)
   Genes: azc:AZC_1184 or anc:GBB76_09075 or star:G3545_24405 or hdi:HDIA_4710 or bbar:RHAL1_02307

14. Aminoacetone:Oxygen Oxidoreductase(Deaminating) (rxn33386_c), EC 1.4.3.21, 1.4.3.4
   Aminoacetone + H2O + O2 -> 2-Oxopropanal + NH3 + H2O2  (cytosol)
   Genes: mia:OCU_11590 or mft:XA26_34530 or mcx:BN42_41214

15. 3Php Transaminase (rxn20630_c), EC 2.6.1.52
   2-Oxoglutarate + phosphoserine <-> 3-Phosphonooxypyruvate + L-Glutamate  (cytosol)
   Genes: mmi:MMAR_4648

16. Phosphoglycerate Dehydrogenase (rxn31801_c), EC 1.1.1.95
   NAD + 3-Phosphoglycerate <-> NADH + H+ + 3-Phosphonooxypyruvate  (cytosol)
   Genes: fri:FraEuI1c_3545 or mcx:BN42_41003 or mkn:MKAN_19810

17. Creatine amidinohydrolase (rxn01142_c), EC 3.5.3.3
   Creatine + H2O -> Urea + Sarcosine  (cytosol)
   Genes: rxy:Rxyl_0461 or yan:AYJ57_07135 or rhc:RGUI_0492 or malu:KU6B_52850 or pkc:PKB_0197

18. R09800 (rxn16641_c), EC 3.5.4.44
   Ectoine + H2O <-> (2S)-2-acetamido-4-aminobutanoate  (cytosol)
   Genes: rhi:NGR_a01470 or pbo:PACID_31230 or msm:MSMEG_2494

19. N2-acetyl-L-2,4-diaminobutanoate amidohydrolase (rxn16642_c), EC 3.5.1.-, 3.5.1.125
   (2S)-2-acetamido-4-aminobutanoate + H2O <-> L-2,4-Diaminobutyrate + Acetate  (cytosol)
   Genes: echi:FKX85_16955

20. Aspartate Kinase (rxn27724_c), EC 2.7.2.4
   ATP + L-Aspartate <-> ADP + 4-Phospho-L-aspartate  (cytosol)
   Genes: mkn:MKAN_13370

21. Aspartate-Semialdehyde Dehydrogenase (rxn33374_c), EC 1.2.1.11
   4-Phospho-L-aspartate + NADPH + H+ <-> L-Aspartate4-semialdehyde + NADP + Phosphate  (cytosol)
   Genes: mce:MCAN_37301 or kci:CKCE_0405

22. Homoserine Dehydrogenase (rxn27933_c), EC 1.1.1.3
   NAD + L-Homoserine <-> NADH + H+ + L-Aspartate4-semialdehyde  (cytosol)
   Genes: mmi:MMAR_4103

23. Homoserine Dehydrogenase (rxn27932_c), EC 1.1.1.3
   NADP + L-Homoserine <-> NADPH + H+ + L-Aspartate4-semialdehyde  (cytosol)
   Genes: mmi:MMAR_4103

24. ATP:L-homoserine O-phosphotransferase (rxn38153_c), EC 2.7.1.39
   ATP + L-Homoserine -> ADP + H+ + O-Phospho-L-homoserine  (cytosol)
   Genes: mfj:MFLOJ_49910

25. O-Phospho-L-homoserine phospho-lyase (adding water) (rxn31088_c), EC 4.2.3.1, 4.2.99.2
   O-Phospho-L-homoserine + H2O -> L-Threonine + Phosphate  (cytosol)
   Genes: mpa:MAP_2467c or mchi:AN480_12870

26. L-serine dehydratase (rxn30143_c), EC 4.3.1.19
   L-Threonine -> NH3 + 2-Oxobutyrate  (cytosol)
   Genes: mcz:BN45_40036

27. rxn07840 (rxn07840_c), EC 1.14.11.-, 1.14.11.55
   O2 + 2-Oxoglutarate + Ectoine -> 5-Hydroxyectoine + CO2 + Succinate  (cytosol)
   Genes: mmin:MMIN_04010 or srj:SRO_0437